# Cardiolipin Biosynthesis CL(i-12:0/i-12:0/14:0/22:0) (SMP0430995)

Organism: Mus musculus
Category: Metabolite Pathway / Metabolic

## Summary
Cardiolipin (CL) is an important component of the inner mitochondrial membrane where it constitutes about 20% of the total lipid composition. It is essential for the optimal function of numerous enzymes that are involved in mitochondrial energy metabolism (Wikipedia). Cardiolipin biosynthesis occurs mainly in the mitochondria, but there also exists an alternative synthesis route for CDP-diacylglycerol that takes place in the endoplasmic reticulum. This second route may supplement this pathway. All membrane-localized enzymes are coloured dark green in the image. First, dihydroxyacetone phosphate (or glycerone phosphate) from glycolysis is used by the cytosolic enzyme glycerol-3-phosphate dehydrogenase [NAD(+)] to synthesize sn-glycerol 3-phosphate. Second, the mitochondrial outer membrane enzyme glycerol-3-phosphate acyltransferase esterifies an acyl-group to the sn-1 position of sn-glycerol 3-phosphate to form 1-acyl-sn-glycerol 3-phosphate (lysophosphatidic acid or LPA). Third, the enzyme 1-acyl-sn-glycerol-3-phosphate acyltransferase converts LPA into phosphatidic acid (PA or 1,2-diacyl-sn-glycerol 3-phosphate) by esterifying an acyl-group to the sn-2 position of the glycerol backbone. PA is then transferred to the inner mitochondrial membrane to continue cardiolipin synthesis. Fourth, magnesium-dependent phosphatidate cytidylyltransferase catalyzes the conversion of PA into CDP-diacylglycerol. Fifth, CDP-diacylglycerol--glycerol-3-phosphate 3-phosphatidyltransferase synthesizes phosphatidylglycerophosphate (PGP). Sixth, phosphatidylglycerophosphatase and protein-tyrosine phosphatase dephosphorylates PGP to form phosphatidylglycerol (PG). Last, cardiolipin synthase catalyzes the synthesis of cardiolipin by transferring a phosphatidyl group from a second CDP-diacylglycerol to PG. It requires a divalent metal cation cofactor.

## Proteins
Glycerol-3-phosphate dehydrogenase [NAD(+)], cytoplasmic (Gpd1, P13707); Glycerol-3-phosphate dehydrogenase [NAD(+)], cytoplasmic (Gpd1, Q5DTS5); 1-Acyl-sn-glycerol-3-phosphate acyltransferase epsilon (Agpat5, Q9D1E8); 1-acyl-sn-glycerol-3-phosphate acyltransferase epsilon (Agpat5, Q8CGN6); Phosphatidate cytidylyltransferase 2 (Cds2, Q99L43); Phosphatidate cytidylyltransferase 2 (Cds2, Q6NSU1); CDP-diacylglycerol--glycerol-3-phosphate 3-phosphatidyltransferase, mitochondrial (Pgs1, Q8BHF7); CDP-diacylglycerol--glycerol-3-phosphate 3-phosphatidyltransferase, mitochondrial (Pgs1, Q8R4R7); Phosphatidylglycerophosphatase and protein-tyrosine phosphatase 1 (Ptpmt1, Q66GT5); Phosphatidylglycerophosphatase and protein-tyrosine phosphatase 1 (Ptpmt1, Q9D622); Glycerol-3-phosphate acyltransferase; Cardiolipin synthase

## Genes in the diagram
Gpam, Crls1

## Metabolites
CDP-DG(14:0/22:0); CDP-DG(i-12:0/i-12:0); Coenzyme A; Cytidine monophosphate; Cytidine triphosphate; Dihydroxyacetone phosphate; Glycerol 3-phosphate; Hydrogen Ion; Isododecanoyl-CoA; LysoPA(i-12:0/0:0); NAD; NADH; PA(i-12:0/i-12:0); PG(16:0/16:0); PGP(i-12:0/i-12:0); Phosphate; Pyrophosphate; Water

## Reactions among these elements
1. Dihydroxyacetone phosphate + NADH => Glycerol 3-phosphate + NAD; enzyme: Glycerol-3-phosphate dehydrogenase [NAD(+)], cytoplasmic (Gpd1)
2. Isododecanoyl-CoA + Glycerol 3-phosphate => Coenzyme A + LysoPA(i-12:0/0:0); enzyme: Glycerol-3-phosphate acyltransferase
3. LysoPA(i-12:0/0:0) + Isododecanoyl-CoA => PA(i-12:0/i-12:0) + Coenzyme A; enzyme: 1-Acyl-sn-glycerol-3-phosphate acyltransferase epsilon
4. Cytidine triphosphate + PA(i-12:0/i-12:0) => Pyrophosphate + CDP-DG(i-12:0/i-12:0); enzyme: Phosphatidate cytidylyltransferase 2
5. CDP-DG(i-12:0/i-12:0) + Glycerol 3-phosphate => PGP(i-12:0/i-12:0) + Cytidine monophosphate; enzyme: CDP-diacylglycerol--glycerol-3-phosphate 3-phosphatidyltransferase, mitochondrial

## References
PMID 3027100, PMID 3755721, PMID 3015943, PMID 1721057, PMID 16682971, PMID 16141072